One subsystem of The Consensus Genome-Scale Metabolic Model of Yeast (hongzhonglu/digital_cell_course), a genome-scale metabolic model of Saccharomyces cerevisiae S288C: 23 reactions and 26 genes.

1. 5'-methylthioadenosine phosphorylase, EC 2.4.2.28
   5'-S-methyl-5'-thioadenosine + phosphate → adenine + S-methyl-5-thio-alpha-D-ribose 1-phosphate  (cytoplasm)
   Genes: MEU1 [YLR017W]
   Evidence: PMID 14506228
   KEGG R01402; MetaNetX MNXR101745

2. 5-methylthioribose-1-phosphate isomerase
   S-methyl-5-thio-alpha-D-ribose 1-phosphate ⇌ S-methyl-5-thio-D-ribulose 1-phosphate  (cytoplasm)
   Genes: MRI1 [YPR118W]
   Evidence: PMID 14506228
   KEGG R04420; MetaNetX MNXR101759

3. 5-methylthio-5-deoxy-D-ribulose 1-phosphate dehydratase
   S-methyl-5-thio-D-ribulose 1-phosphate → 5-(methylsulfanyl)-2,3-dioxopentyl phosphate + H2O  (cytoplasm)
   Genes: MDE1 [YJR024C]
   Evidence: PMID 14506228
   KEGG R07392; MetaNetX MNXR125830
   Note: MetaNetX ID curated (PR #220)

4. 2,3-diketo-5-methylthio-1-phosphopentane degradation reaction, EC 1.13.11.54, 3.1.3.77
   5-(methylsulfanyl)-2,3-dioxopentyl phosphate + 3 H2O → 4-methylthio-2-oxobutanoate + formate + 6 H+ + phosphate  (cytoplasm)
   Genes: UTR4 [YEL038W] and ADI1 [YMR009W]
   Evidence: PMID 14506228

5. 2-keto-4-methylthiobutyrate transamination
   4-methylthio-2-oxobutanoate + L-glutamate → 2-oxoglutarate + L-methionine  (cytoplasm)
   Genes: BAT1 [YHR208W] or BAT2 [YJR148W] or ARO8 [YGL202W] or ARO9 [YHR137W]
   Evidence: PMID 14506228
   KEGG R07396; MetaNetX MNXR95923

6. 2-aminobutanoate:2-oxoglutarate aminotransferase, EC 2.6.1.42
   2-oxobutanoate + L-glutamate ⇌ 2-oxoglutarate + 2-aminobutanoate  (cytoplasm)
   KEGG R10991; MetaNetX MNXR103594
   Note: added after the Biolog update (PR #149); 2-aminobutanoate_N Source

7. methionine adenosyltransferase, EC 2.5.1.6
   ATP + H2O + L-methionine → diphosphate + phosphate + S-adenosyl-L-methionine  (cytoplasm)
   Genes: SAM2 [YDR502C] or SAM1 [YLR180W]
   Evidence: PMID 194884
   KEGG R00177; MetaNetX MNXR101407

8. diphthine synthase, EC 2.1.1.314
   2-(3-amino-3-carboxypropyl)-L-histidine + S-adenosyl-L-methionine → 2-[3-carboxy-3-(methylammonio)propyl]-L-histidine + H+ + S-adenosyl-L-homocysteine  (cytoplasm)
   Genes: DPH5 [YLR172C]
   Evidence: PMID 1508200
   KEGG R04481; MetaNetX MNXR108915

9. adenosylhomocysteinase, EC 3.3.1.1
   H2O + S-adenosyl-L-homocysteine → adenosine + L-homocysteine  (cytoplasm)
   Genes: SAH1 [YER043C]
   Evidence: PMID 15556636
   KEGG R00192; MetaNetX MNXR95492

10. homocysteine S-methyltransferase, EC 2.1.1.10
   L-homocysteine + S-adenosyl-L-methionine → H+ + L-methionine + S-adenosyl-L-homocysteine  (cytoplasm)
   Genes: MHT1 [YLL062C] or SAM4 [YPL273W]
   Evidence: PMID 11013242
   KEGG R00650; MetaNetX MNXR100577

11. N-Acyl-Aliphatic-L-Amino Acid Amidohydrolase, EC 3.5.1.14
   H2O + N(alpha)-acetyl-L-methionine ⇌ acetate + L-methionine  (cytoplasm)
   MetaNetX MNXR103709
   Note: added after the Biolog update (PR #149); N(alpha)-acetyl-L-methionine_S Source

12. methionine synthase, EC 2.1.1.14
   5-methyltetrahydrofolate + L-homocysteine → L-methionine + THF  (cytoplasm)
   Genes: MET6 [YER091C]
   Evidence: PMID 16083849
   KEGG R00946; MetaNetX MNXR101481
   Note: model.S(601,584) curated (PR #222)

13. O4-succinyl-L-homoserine:hydrogen sulfide S-(3-amino-3-carboxypropyl)transferase; O-succinyl-L-homoserine succinate-lyase (adding hydrogen sulfide), EC 2.5.1.-, 2.5.1.48
   hydrogen sulfide + O-succinyl-L-homoserine ⇌ L-homocysteine + succinate  (cytoplasm)
   Genes: STR2 [YJR130C] or HSU1 [YLL058W] or YML082W
   KEGG R01288; MetaNetX MNXR104382
   Note: added after the Biolog update (PR #149); rhea:27826;L-methionine_N Source

14. O-succinylhomoserine lyase (L-cysteine), EC 4.4.1.1
   L-cysteine + O-succinyl-L-homoserine ⇌ H+ + L-cystathionine + succinate  (cytoplasm)
   Genes: HSU1 [YLL058W] or YML082W or CYS3 [YAL012W]
   Evidence: PMID 8511969
   KEGG R03260; MetaNetX MNXR104380

15. cystathionine b-lyase, EC 4.4.1.8
   H2O + L-cystathionine → ammonium + L-homocysteine + pyruvate  (cytoplasm)
   Genes: IRC7 [YFR055W] or STR3 [YGL184C]
   Evidence: PMID 10922376
   KEGG R01286; MetaNetX MNXR96469

16. cystathionine g-lyase, EC 4.4.1.1
   H2O + L-cystathionine → 2-oxobutanoate + ammonium + L-cysteine  (cytoplasm)
   Genes: CYS3 [YAL012W]
   Evidence: PMID 1577698
   KEGG R01001; MetaNetX MNXR97012

17. Amino-Acid N-Acetyltransferase
   CoA + H+ + N-acetyl-L-cysteine ⇌ acetyl-CoA + L-cysteine  (cytoplasm)
   MetaNetX MNXR103637
   Note: added after the Biolog update (PR #149); bigg:RE2223M;N-acetyl-L-cysteine_S Source

18. homoserine O-trans-acetylase, EC 2.3.1.31
   acetyl-CoA + L-homoserine → CoA + O-acetyl-L-homoserine  (cytoplasm)
   Genes: MET2 [YNL277W]
   Evidence: PMID 16232856
   KEGG R01776; MetaNetX MNXR100736

19. O-acetylhomoserine (thiol)-lyase, EC 2.5.1.47, 2.5.1.49
   hydrogen sulfide + O-acetyl-L-homoserine → acetate + L-homocysteine  (cytoplasm)
   Genes: MET17 [YLR303W]
   Evidence: PMID 15042590
   KEGG R01287; MetaNetX MNXR95631
   Note: model.S(601,655) curated (PR #222)

20. O-Succinyl-L-homoserine succinate-lyase (deaminating; 2-oxobutanoate-forming), EC 2.5.1.48
   H2O + O-succinyl-L-homoserine → 2-oxobutanoate + ammonium + H+ + succinate  (cytoplasm)
   Genes: HSU1 [YLL058W] or YML082W
   KEGG R00999; MetaNetX MNXR104384
   Note: added after new annotation (PR #142) | rxnDirection curated (PR #227)

21. Iron sulfur cluster assembly protein 2, mitochondrial (Iron sulfur cluster scaffold protein 2)
   S-sulfanyl-[L-cysteine desulfurase] + [disordered-form [Fe-S] cluster scaffold protein] → S-sulfanyl-[cysteine desulfurase]-[disordered-form scaffold protein] complex  (mitochondrion)
   Genes: ISU2 [YOR226C] or ISU1 [YPL135W]
   Note: added after new annotation (PR #142)

22. 3-Sulfino-L-alanine 4-carboxy-lyase, EC 3.13.1.-
   H2O + 3-sulfino-L-alanine → H+ + L-alanine + sulphite  (cytoplasm)
   KEGG R00863; MetaNetX MNXR123155
   Note: added after the Biolog update (PR #149); rhea:28278;3-sulfino-L-alanine_S Source | model.S(601,3735) curated (PR #222)

23. L-cysteate bisulfite-lyase (deaminating), EC 4.4.1.25
   H2O + L-cysteate → ammonium + H+ + pyruvate + sulphite  (cytoplasm)
   KEGG R07634; MetaNetX MNXR111236
   Note: added after the Biolog update (PR #149); rhea:13441;L-cysteate_S Source | model.S(601,3772) curated (PR #222)

Subsystem: Cysteine and methionine metabolism